TRANSPORT, EXTRACELLULAR in an organism or community that the file does not name (part 5 of 6)
Subsystem of AUG15_reduced_model_CF_ZeLa_P6_Bio146 (LewisLabUCSD/iCHO3K), a genome-scale metabolic model of an organism or community that the file does not name. It holds 877 reactions and 217 genes.

- l-methionine [cytosol] + sodium [extracellular space] + l-homoserine [extracellular space] → l-homoserine [cytosol] + sodium [cytosol] + l-methionine [extracellular space]. Y+LAT2 Utilized transport, encoded by Slc7a6 and Slc3a2.
- l-homoserine [cytosol] + sodium [extracellular space] + l-methionine [extracellular space] → l-methionine [cytosol] + sodium [cytosol] + l-homoserine [extracellular space]. Y+LAT2 Utilized transport, encoded by Slc7a6 and Slc3a2.
- l-tryptophan [cytosol] + sodium [extracellular space] + l-homoserine [extracellular space] → l-homoserine [cytosol] + sodium [cytosol] + l-tryptophan [extracellular space]. Y+LAT2 Utilized transport, encoded by Slc7a6 and Slc3a2.
- l-homoserine [cytosol] + sodium [extracellular space] + l-tryptophan [extracellular space] → l-tryptophan [cytosol] + sodium [cytosol] + l-homoserine [extracellular space]. Y+LAT2 Utilized transport, encoded by Slc7a6 and Slc3a2.
- l-phenylalanine [cytosol] + sodium [extracellular space] + l-homoserine [extracellular space] → l-homoserine [cytosol] + sodium [cytosol] + l-phenylalanine [extracellular space]. Y+LAT2 Utilized transport, encoded by Slc7a6 and Slc3a2.
- l-homoserine [cytosol] + sodium [extracellular space] + l-phenylalanine [extracellular space] → l-phenylalanine [cytosol] + sodium [cytosol] + l-homoserine [extracellular space]. Y+LAT2 Utilized transport, encoded by Slc7a6 and Slc3a2.
- l-tyrosine [cytosol] + sodium [extracellular space] + l-homoserine [extracellular space] → l-homoserine [cytosol] + sodium [cytosol] + l-tyrosine [extracellular space]. Y+LAT2 Utilized transport, encoded by Slc7a6 and Slc3a2.
- l-homoserine [cytosol] + sodium [extracellular space] + l-tyrosine [extracellular space] → l-tyrosine [cytosol] + sodium [cytosol] + l-homoserine [extracellular space]. Y+LAT2 Utilized transport, encoded by Slc7a6 and Slc3a2.
- l-leucine [cytosol] + sodium [extracellular space] + l-homoserine [extracellular space] → l-homoserine [cytosol] + l-leucine [extracellular space] + sodium [cytosol]. Y+LAT2 Utilized transport, encoded by Slc7a6 and Slc3a2.
- l-homoserine [cytosol] + l-leucine [extracellular space] + sodium [extracellular space] → l-leucine [cytosol] + sodium [cytosol] + l-homoserine [extracellular space]. Y+LAT2 Utilized transport, encoded by Slc7a6 and Slc3a2.
- l-proline [cytosol] + sodium [extracellular space] + l-homoserine [extracellular space] → l-homoserine [cytosol] + sodium [cytosol] + l-proline [extracellular space]. Y+LAT2 Utilized transport, encoded by Slc7a6 and Slc3a2.
- l-homoserine [cytosol] + sodium [extracellular space] + l-proline [extracellular space] → l-proline [cytosol] + sodium [cytosol] + l-homoserine [extracellular space]. Y+LAT2 Utilized transport, encoded by Slc7a6 and Slc3a2.
- l-valine [cytosol] + sodium [extracellular space] + l-homoserine [extracellular space] → l-homoserine [cytosol] + sodium [cytosol] + l-valine [extracellular space]. Y+LAT2 Utilized transport, encoded by Slc7a6 and Slc3a2.
- l-homoserine [cytosol] + sodium [extracellular space] + l-valine [extracellular space] → l-valine [cytosol] + sodium [cytosol] + l-homoserine [extracellular space]. Y+LAT2 Utilized transport, encoded by Slc7a6 and Slc3a2.
- l-threonine [cytosol] + sodium [extracellular space] + l-homoserine [extracellular space] → l-homoserine [cytosol] + sodium [cytosol] + l-threonine [extracellular space]. Y+LAT2 Utilized transport, encoded by Slc7a6 and Slc3a2.
- l-homoserine [cytosol] + sodium [extracellular space] + l-threonine [extracellular space] → l-threonine [cytosol] + sodium [cytosol] + l-homoserine [extracellular space]. Y+LAT2 Utilized transport, encoded by Slc7a6 and Slc3a2.
- l-isoleucine [cytosol] + sodium [extracellular space] + l-homoserine [extracellular space] → l-homoserine [cytosol] + sodium [cytosol] + l-isoleucine [extracellular space]. Y+LAT2 Utilized transport, encoded by Slc7a6 and Slc3a2.
- l-homoserine [cytosol] + sodium [extracellular space] + l-isoleucine [extracellular space] → l-isoleucine [cytosol] + sodium [cytosol] + l-homoserine [extracellular space]. Y+LAT2 Utilized transport, encoded by Slc7a6 and Slc3a2.
- l-lysinium(1+) [cytosol] + sodium [extracellular space] + l-homoserine [extracellular space] → l-homoserine [cytosol] + sodium [cytosol] + l-lysinium(1+) [extracellular space]. Y+LAT2 Utilized transport, encoded by Slc7a6 and Slc3a2.
- l-homoserine [cytosol] + l-lysinium(1+) [extracellular space] → l-lysinium(1+) [cytosol] + l-homoserine [extracellular space]. Amino Acid-Polyamine-Organocation (APC) TCDB:2.A.3.8.15, encoded by (Slc7a6 or Slc7a9) and Slc3a2.
- ornithine [cytosol] + sodium [extracellular space] + l-homoserine [extracellular space] → ornithine [extracellular space] + l-homoserine [cytosol] + sodium [cytosol]. Y+LAT2 Utilized transport, encoded by Slc7a6 and Slc3a2.
- l-homoserine [cytosol] + l-argininium(1+) [extracellular space] → l-argininium(1+) [cytosol] + l-homoserine [extracellular space]. Amino Acid-Polyamine-Organocation (APC) TCDB:2.A.3.8.15, encoded by (Slc7a6 or Slc7a9) and Slc3a2.
- l-histidine [cytosol] + sodium [extracellular space] + l-homoserine [extracellular space] → l-homoserine [cytosol] + sodium [cytosol] + l-histidine [extracellular space]. Y+LAT2 Utilized transport, encoded by Slc7a6 and Slc3a2.
- l-methionine [cytosol] + l-histidine [extracellular space] → l-histidine [cytosol] + l-methionine [extracellular space]. Amino Acid-Polyamine-Organocation (APC) TCDB:2.A.3.8.15, encoded by (Slc7a6 or Slc7a9) and Slc3a2.
- l-histidine [cytosol] + sodium [extracellular space] + l-serine [extracellular space] → l-serine [cytosol] + sodium [cytosol] + l-histidine [extracellular space]. Y+LAT2 Utilized transport, encoded by Slc7a6 and Slc3a2.
- l-tryptophan [cytosol] + l-histidine [extracellular space] → l-histidine [cytosol] + l-tryptophan [extracellular space]. Amino Acid-Polyamine-Organocation (APC) TCDB:2.A.3.8.15, encoded by (Slc7a6 or Slc7a9) and Slc3a2.
- l-histidine [cytosol] + sodium [extracellular space] + l-methionine [extracellular space] → l-methionine [cytosol] + sodium [cytosol] + l-histidine [extracellular space]. Y+LAT2 Utilized transport, encoded by Slc7a6 and Slc3a2.
- l-tyrosine [cytosol] + l-histidine [extracellular space] → l-histidine [cytosol] + l-tyrosine [extracellular space]. Amino Acid-Polyamine-Organocation (APC) TCDB:2.A.3.8.15, encoded by (Slc7a6 or Slc7a9) and Slc3a2.
- l-histidine [cytosol] + sodium [extracellular space] + l-tryptophan [extracellular space] → l-tryptophan [cytosol] + sodium [cytosol] + l-histidine [extracellular space]. Y+LAT2 Utilized transport, encoded by Slc7a6 and Slc3a2.
- l-leucine [cytosol] + l-histidine [extracellular space] → l-histidine [cytosol] + l-leucine [extracellular space]. Amino Acid-Polyamine-Organocation (APC) TCDB:2.A.3.8.15, encoded by (Slc7a6 or Slc7a9) and Slc3a2.
- l-histidine [cytosol] + sodium [extracellular space] + l-phenylalanine [extracellular space] → l-phenylalanine [cytosol] + sodium [cytosol] + l-histidine [extracellular space]. Y+LAT2 Utilized transport, encoded by Slc7a6 and Slc3a2.
- l-proline [cytosol] + l-histidine [extracellular space] → l-histidine [cytosol] + l-proline [extracellular space]. Amino Acid-Polyamine-Organocation (APC) TCDB:2.A.3.8.15, encoded by (Slc7a6 or Slc7a9) and Slc3a2.
- l-histidine [cytosol] + sodium [extracellular space] + l-tyrosine [extracellular space] → l-tyrosine [cytosol] + sodium [cytosol] + l-histidine [extracellular space]. Y+LAT2 Utilized transport, encoded by Slc7a6 and Slc3a2.
- l-valine [cytosol] + l-histidine [extracellular space] → l-histidine [cytosol] + l-valine [extracellular space]. Amino Acid-Polyamine-Organocation (APC) TCDB:2.A.3.8.15, encoded by (Slc7a6 or Slc7a9) and Slc3a2.
- l-histidine [cytosol] + l-leucine [extracellular space] + sodium [extracellular space] → l-leucine [cytosol] + sodium [cytosol] + l-histidine [extracellular space]. Y+LAT2 Utilized transport, encoded by Slc7a6 and Slc3a2.
- l-threonine [cytosol] + l-histidine [extracellular space] → l-histidine [cytosol] + l-threonine [extracellular space]. Amino Acid-Polyamine-Organocation (APC) TCDB:2.A.3.8.15, encoded by (Slc7a6 or Slc7a9) and Slc3a2.
- l-histidine [cytosol] + sodium [extracellular space] + l-proline [extracellular space] → l-proline [cytosol] + sodium [cytosol] + l-histidine [extracellular space]. Y+LAT2 Utilized transport, encoded by Slc7a6 and Slc3a2.
- l-homoserine [cytosol] + l-histidine [extracellular space] → l-histidine [cytosol] + l-homoserine [extracellular space]. Amino Acid-Polyamine-Organocation (APC) TCDB:2.A.3.8.15, encoded by (Slc7a6 or Slc7a9) and Slc3a2.
- l-histidine [cytosol] + sodium [extracellular space] + l-valine [extracellular space] → l-valine [cytosol] + sodium [cytosol] + l-histidine [extracellular space]. Y+LAT2 Utilized transport, encoded by Slc7a6 and Slc3a2.
- l-isoleucine [cytosol] + l-histidine [extracellular space] → l-histidine [cytosol] + l-isoleucine [extracellular space]. Amino Acid-Polyamine-Organocation (APC) TCDB:2.A.3.8.15, encoded by (Slc7a6 or Slc7a9) and Slc3a2.
- l-histidine [cytosol] + sodium [extracellular space] + l-threonine [extracellular space] → l-threonine [cytosol] + sodium [cytosol] + l-histidine [extracellular space]. Y+LAT2 Utilized transport, encoded by Slc7a6 and Slc3a2.
- l-threonine [cytosol] + sodium [extracellular space] + l-serine [extracellular space] → l-serine [cytosol] + sodium [cytosol] + l-threonine [extracellular space]. L-serine/L-threonine Na-dependent exchange (Ser-L in), encoded by Slc1a5.
- l-serine [cytosol] + sodium [extracellular space] + l-threonine [extracellular space] → l-threonine [cytosol] + sodium [cytosol] + l-serine [extracellular space]. L-serine/L-threonine Na-dependent exchange (Thr-L in), encoded by Slc1a5.
- sodium [extracellular space] + l-serine [extracellular space] → l-serine [cytosol] + sodium [cytosol]. L-serine via sodium symport, encoded by Slc38a1 or Slc38a2 or Slc38a4.
- l-methionine [cytosol] + l-serine [extracellular space] ⇌ l-serine [cytosol] + l-methionine [extracellular space]. Amino Acid-Polyamine-Organocation (APC) TCDB:2.A.3.8.1, encoded by Slc7a5.
- sodium [extracellular space] + l-methionine [extracellular space] → l-methionine [cytosol] + sodium [cytosol]. L-methionine transport in via sodium symport, encoded by Slc38a1 or Slc38a2 or Slc38a4.
- l-tryptophan [cytosol] + l-methionine [extracellular space] ⇌ l-methionine [cytosol] + l-tryptophan [extracellular space]. Amino Acid-Polyamine-Organocation (APC) TCDB:2.A.3.8.1, encoded by Slc7a5.
- l-tyrosine [cytosol] + l-methionine [extracellular space] ⇌ l-methionine [cytosol] + l-tyrosine [extracellular space]. Amino Acid-Polyamine-Organocation (APC) TCDB:2.A.3.8.1, encoded by Slc7a5.
- l-proline [cytosol] + l-methionine [extracellular space] ⇌ l-methionine [cytosol] + l-proline [extracellular space]. Amino Acid-Polyamine-Organocation (APC) TCDB:2.A.3.8.1, encoded by Slc7a5.
- l-valine [cytosol] + l-methionine [extracellular space] ⇌ l-methionine [cytosol] + l-valine [extracellular space]. Amino Acid-Polyamine-Organocation (APC) TCDB:2.A.3.8.1, encoded by Slc7a5.
- l-threonine [cytosol] + l-methionine [extracellular space] ⇌ l-methionine [cytosol] + l-threonine [extracellular space]. Amino Acid-Polyamine-Organocation (APC) TCDB:2.A.3.8.1, encoded by Slc7a5.
- l-methionine [cytosol] + sodium [extracellular space] + l-serine [extracellular space] → l-serine [cytosol] + sodium [cytosol] + l-methionine [extracellular space]. Y+LAT2 Utilized transport, encoded by Slc7a6 and Slc3a2.
- l-serine [cytosol] + sodium [extracellular space] + l-methionine [extracellular space] → l-methionine [cytosol] + sodium [cytosol] + l-serine [extracellular space]. Y+LAT2 Utilized transport, encoded by Slc7a6 and Slc3a2.
- l-methionine [cytosol] + sodium [extracellular space] + l-tryptophan [extracellular space] → l-tryptophan [cytosol] + sodium [cytosol] + l-methionine [extracellular space]. Y+LAT2 Utilized transport, encoded by Slc7a6 and Slc3a2.
- l-tryptophan [cytosol] + sodium [extracellular space] + l-methionine [extracellular space] → l-methionine [cytosol] + sodium [cytosol] + l-tryptophan [extracellular space]. Y+LAT2 Utilized transport, encoded by Slc7a6 and Slc3a2.
- l-methionine [cytosol] + sodium [extracellular space] + l-phenylalanine [extracellular space] → l-phenylalanine [cytosol] + sodium [cytosol] + l-methionine [extracellular space]. Y+LAT2 Utilized transport, encoded by Slc7a6 and Slc3a2.
- l-phenylalanine [cytosol] + sodium [extracellular space] + l-methionine [extracellular space] → l-methionine [cytosol] + sodium [cytosol] + l-phenylalanine [extracellular space]. Y+LAT2 Utilized transport, encoded by Slc7a6 and Slc3a2.
- l-methionine [cytosol] + sodium [extracellular space] + l-tyrosine [extracellular space] → l-tyrosine [cytosol] + sodium [cytosol] + l-methionine [extracellular space]. Y+LAT2 Utilized transport, encoded by Slc7a6 and Slc3a2.
- l-tyrosine [cytosol] + sodium [extracellular space] + l-methionine [extracellular space] → l-methionine [cytosol] + sodium [cytosol] + l-tyrosine [extracellular space]. Y+LAT2 Utilized transport, encoded by Slc7a6 and Slc3a2.
- l-methionine [cytosol] + l-leucine [extracellular space] + sodium [extracellular space] → l-leucine [cytosol] + sodium [cytosol] + l-methionine [extracellular space]. Y+LAT2 Utilized transport, encoded by Slc7a6 and Slc3a2.
- l-leucine [cytosol] + l-valine [extracellular space] ⇌ l-valine [cytosol] + l-leucine [extracellular space]. transport of L-Valine by LAT1 in association with 4F2hc, across the apical surface of the memebranes and Amino Acid-Polyamine-Organocation (APC) TCDB:2.A.3.8.1, encoded by Slc7a5 and Slc3a2.
- l-leucine [extracellular space] + sodium [extracellular space] → l-leucine [cytosol] + sodium [cytosol]. L-leucine transport in via sodium symport, encoded by Slc38a2.
- l-leucine [cytosol] + l-serine [extracellular space] ⇌ l-serine [cytosol] + l-leucine [extracellular space]. Amino Acid-Polyamine-Organocation (APC) TCDB:2.A.3.8.1, encoded by Slc7a5.
- l-leucine [cytosol] + l-tryptophan [extracellular space] ⇌ l-tryptophan [cytosol] + l-leucine [extracellular space]. Amino Acid-Polyamine-Organocation (APC) TCDB:2.A.3.8.1, encoded by Slc7a5.
- l-leucine [cytosol] + l-tyrosine [extracellular space] ⇌ l-tyrosine [cytosol] + l-leucine [extracellular space]. Amino Acid-Polyamine-Organocation (APC) TCDB:2.A.3.8.1, encoded by Slc7a5.
- l-proline [cytosol] + l-leucine [extracellular space] ⇌ l-leucine [cytosol] + l-proline [extracellular space]. Amino Acid-Polyamine-Organocation (APC) TCDB:2.A.3.8.1, encoded by Slc7a5 and Slc3a2.
- l-threonine [cytosol] + l-leucine [extracellular space] ⇌ l-leucine [cytosol] + l-threonine [extracellular space]. Amino Acid-Polyamine-Organocation (APC) TCDB:2.A.3.8.1, encoded by Slc7a5 and Slc3a2.
- l-leucine [cytosol] + sodium [extracellular space] + l-serine [extracellular space] → l-serine [cytosol] + l-leucine [extracellular space] + sodium [cytosol]. Y+LAT2 Utilized transport, encoded by Slc7a6 and Slc3a2.
- l-serine [cytosol] + l-leucine [extracellular space] + sodium [extracellular space] → l-leucine [cytosol] + sodium [cytosol] + l-serine [extracellular space]. Y+LAT2 Utilized transport, encoded by Slc7a6 and Slc3a2.
- l-leucine [cytosol] + sodium [extracellular space] + l-methionine [extracellular space] → l-methionine [cytosol] + l-leucine [extracellular space] + sodium [cytosol]. Y+LAT2 Utilized transport, encoded by Slc7a6 and Slc3a2.
- l-tryptophan [cytosol] + l-leucine [extracellular space] + sodium [extracellular space] → l-leucine [cytosol] + sodium [cytosol] + l-tryptophan [extracellular space]. Y+LAT2 Utilized transport, encoded by Slc7a6 and Slc3a2.
- l-leucine [cytosol] + sodium [extracellular space] + l-tryptophan [extracellular space] → l-tryptophan [cytosol] + l-leucine [extracellular space] + sodium [cytosol]. Y+LAT2 Utilized transport, encoded by Slc7a6 and Slc3a2.
- l-phenylalanine [cytosol] + l-leucine [extracellular space] + sodium [extracellular space] → l-leucine [cytosol] + sodium [cytosol] + l-phenylalanine [extracellular space]. Y+LAT2 Utilized transport, encoded by Slc7a6 and Slc3a2.
- l-leucine [cytosol] + sodium [extracellular space] + l-phenylalanine [extracellular space] → l-phenylalanine [cytosol] + l-leucine [extracellular space] + sodium [cytosol]. Y+LAT2 Utilized transport, encoded by Slc7a6 and Slc3a2.
- l-tyrosine [cytosol] + l-leucine [extracellular space] + sodium [extracellular space] → l-leucine [cytosol] + sodium [cytosol] + l-tyrosine [extracellular space]. Y+LAT2 Utilized transport, encoded by Slc7a6 and Slc3a2.
- l-leucine [cytosol] + sodium [extracellular space] + l-tyrosine [extracellular space] → l-tyrosine [cytosol] + l-leucine [extracellular space] + sodium [cytosol]. Y+LAT2 Utilized transport, encoded by Slc7a6 and Slc3a2.
- l-proline [cytosol] + l-leucine [extracellular space] + sodium [extracellular space] → l-leucine [cytosol] + sodium [cytosol] + l-proline [extracellular space]. Y+LAT2 Utilized transport, encoded by Slc7a6 and Slc3a2.
- l-leucine [cytosol] + sodium [extracellular space] + l-proline [extracellular space] → l-proline [cytosol] + l-leucine [extracellular space] + sodium [cytosol]. Y+LAT2 Utilized transport, encoded by Slc7a6 and Slc3a2.
- l-valine [cytosol] + l-leucine [extracellular space] + sodium [extracellular space] → l-leucine [cytosol] + sodium [cytosol] + l-valine [extracellular space]. Y+LAT2 Utilized transport, encoded by Slc7a6 and Slc3a2.
- l-leucine [cytosol] + sodium [extracellular space] + l-valine [extracellular space] → l-valine [cytosol] + l-leucine [extracellular space] + sodium [cytosol]. Y+LAT2 Utilized transport, encoded by Slc7a6 and Slc3a2.
- l-threonine [cytosol] + l-leucine [extracellular space] + sodium [extracellular space] → l-leucine [cytosol] + sodium [cytosol] + l-threonine [extracellular space]. Y+LAT2 Utilized transport, encoded by Slc7a6 and Slc3a2.
- l-leucine [cytosol] + sodium [extracellular space] + l-threonine [extracellular space] → l-threonine [cytosol] + l-leucine [extracellular space] + sodium [cytosol]. Y+LAT2 Utilized transport, encoded by Slc7a6 and Slc3a2.
- l-isoleucine [cytosol] + l-leucine [extracellular space] + sodium [extracellular space] → l-leucine [cytosol] + sodium [cytosol] + l-isoleucine [extracellular space]. Y+LAT2 Utilized transport, encoded by Slc7a6 and Slc3a2.
- l-serine [cytosol] + sodium [extracellular space] + l-isoleucine [extracellular space] → l-isoleucine [cytosol] + sodium [cytosol] + l-serine [extracellular space]. Y+LAT2 Utilized transport, encoded by Slc7a6 and Slc3a2.
- l-isoleucine [cytosol] + sodium [extracellular space] + l-serine [extracellular space] → l-serine [cytosol] + sodium [cytosol] + l-isoleucine [extracellular space]. Y+LAT2 Utilized transport, encoded by Slc7a6 and Slc3a2.
- l-methionine [cytosol] + sodium [extracellular space] + l-isoleucine [extracellular space] → l-isoleucine [cytosol] + sodium [cytosol] + l-methionine [extracellular space]. Y+LAT2 Utilized transport, encoded by Slc7a6 and Slc3a2.
- l-isoleucine [cytosol] + sodium [extracellular space] + l-methionine [extracellular space] → l-methionine [cytosol] + sodium [cytosol] + l-isoleucine [extracellular space]. Y+LAT2 Utilized transport, encoded by Slc7a6 and Slc3a2.
- l-tryptophan [cytosol] + sodium [extracellular space] + l-isoleucine [extracellular space] → l-isoleucine [cytosol] + sodium [cytosol] + l-tryptophan [extracellular space]. Y+LAT2 Utilized transport, encoded by Slc7a6 and Slc3a2.
- l-isoleucine [cytosol] + sodium [extracellular space] + l-tryptophan [extracellular space] → l-tryptophan [cytosol] + sodium [cytosol] + l-isoleucine [extracellular space]. Y+LAT2 Utilized transport, encoded by Slc7a6 and Slc3a2.
- l-phenylalanine [cytosol] + sodium [extracellular space] + l-isoleucine [extracellular space] → l-isoleucine [cytosol] + sodium [cytosol] + l-phenylalanine [extracellular space]. Y+LAT2 Utilized transport, encoded by Slc7a6 and Slc3a2.
- l-isoleucine [cytosol] + sodium [extracellular space] + l-phenylalanine [extracellular space] → l-phenylalanine [cytosol] + sodium [cytosol] + l-isoleucine [extracellular space]. Y+LAT2 Utilized transport, encoded by Slc7a6 and Slc3a2.
- l-tyrosine [cytosol] + sodium [extracellular space] + l-isoleucine [extracellular space] → l-isoleucine [cytosol] + sodium [cytosol] + l-tyrosine [extracellular space]. Y+LAT2 Utilized transport, encoded by Slc7a6 and Slc3a2.
- l-isoleucine [cytosol] + sodium [extracellular space] + l-tyrosine [extracellular space] → l-tyrosine [cytosol] + sodium [cytosol] + l-isoleucine [extracellular space]. Y+LAT2 Utilized transport, encoded by Slc7a6 and Slc3a2.
- l-leucine [cytosol] + sodium [extracellular space] + l-isoleucine [extracellular space] → l-isoleucine [cytosol] + l-leucine [extracellular space] + sodium [cytosol]. Y+LAT2 Utilized transport, encoded by Slc7a6 and Slc3a2.
- l-isoleucine [cytosol] + sodium [extracellular space] + l-proline [extracellular space] → l-proline [cytosol] + sodium [cytosol] + l-isoleucine [extracellular space]. Y+LAT2 Utilized transport, encoded by Slc7a6 and Slc3a2.
- l-proline [cytosol] + sodium [extracellular space] + l-isoleucine [extracellular space] → l-isoleucine [cytosol] + sodium [cytosol] + l-proline [extracellular space]. Y+LAT2 Utilized transport, encoded by Slc7a6 and Slc3a2.
- l-isoleucine [cytosol] + sodium [extracellular space] + l-valine [extracellular space] → l-valine [cytosol] + sodium [cytosol] + l-isoleucine [extracellular space]. Y+LAT2 Utilized transport, encoded by Slc7a6 and Slc3a2.
- l-valine [cytosol] + sodium [extracellular space] + l-isoleucine [extracellular space] → l-isoleucine [cytosol] + sodium [cytosol] + l-valine [extracellular space]. Y+LAT2 Utilized transport, encoded by Slc7a6 and Slc3a2.
- l-isoleucine [cytosol] + sodium [extracellular space] + l-threonine [extracellular space] → l-threonine [cytosol] + sodium [cytosol] + l-isoleucine [extracellular space]. Y+LAT2 Utilized transport, encoded by Slc7a6 and Slc3a2.
- l-threonine [cytosol] + sodium [extracellular space] + l-isoleucine [extracellular space] → l-isoleucine [cytosol] + sodium [cytosol] + l-threonine [extracellular space]. Y+LAT2 Utilized transport, encoded by Slc7a6 and Slc3a2.
- l-isoleucine [cytosol] + l-lysinium(1+) [extracellular space] → l-lysinium(1+) [cytosol] + l-isoleucine [extracellular space]. Amino Acid-Polyamine-Organocation (APC) TCDB:2.A.3.8.15, encoded by (Slc7a6 or Slc7a9) and Slc3a2.
- l-lysinium(1+) [cytosol] + sodium [extracellular space] + l-isoleucine [extracellular space] → l-isoleucine [cytosol] + sodium [cytosol] + l-lysinium(1+) [extracellular space]. Y+LAT2 Utilized transport, encoded by Slc7a6 and Slc3a2.
- l-isoleucine [cytosol] + l-argininium(1+) [extracellular space] → l-argininium(1+) [cytosol] + l-isoleucine [extracellular space]. Amino Acid-Polyamine-Organocation (APC) TCDB:2.A.3.8.15, encoded by (Slc7a6 or Slc7a9) and Slc3a2.
- ornithine [cytosol] + sodium [extracellular space] + l-isoleucine [extracellular space] → ornithine [extracellular space] + l-isoleucine [cytosol] + sodium [cytosol]. Y+LAT2 Utilized transport, encoded by Slc7a6 and Slc3a2.
- ornithine [extracellular space] + l-isoleucine [cytosol] → ornithine [cytosol] + l-isoleucine [extracellular space]. Amino Acid-Polyamine-Organocation (APC) TCDB:2.A.3.8.15, encoded by (Slc7a6 or Slc7a9) and Slc3a2.
- l-histidine [cytosol] + sodium [extracellular space] + l-isoleucine [extracellular space] → l-isoleucine [cytosol] + sodium [cytosol] + l-histidine [extracellular space]. Y+LAT2 Utilized transport, encoded by Slc7a6 and Slc3a2.
- l-citrulline [cytosol] + sodium [extracellular space] + l-isoleucine [extracellular space] → l-isoleucine [cytosol] + sodium [cytosol] + l-citrulline [extracellular space]. Y+LAT2 Utilized transport, encoded by Slc7a6 and Slc3a2.
- ornithine [cytosol] + sodium [extracellular space] + l-serine [extracellular space] → ornithine [extracellular space] + l-serine [cytosol] + sodium [cytosol]. Y+LAT2 Utilized transport, encoded by Slc7a6 and Slc3a2.
- ornithine [extracellular space] + l-serine [cytosol] → ornithine [cytosol] + l-serine [extracellular space]. Amino Acid-Polyamine-Organocation (APC) TCDB:2.A.3.8.15, encoded by (Slc7a6 or Slc7a9) and Slc3a2.
- ornithine [cytosol] + sodium [extracellular space] + l-methionine [extracellular space] → ornithine [extracellular space] + l-methionine [cytosol] + sodium [cytosol]. Y+LAT2 Utilized transport, encoded by Slc7a6 and Slc3a2.
- l-methionine [cytosol] + sodium [extracellular space] + l-proline [extracellular space] → l-proline [cytosol] + sodium [cytosol] + l-methionine [extracellular space]. Y+LAT2 Utilized transport, encoded by Slc7a6 and Slc3a2.
- l-proline [cytosol] + sodium [extracellular space] + l-methionine [extracellular space] → l-methionine [cytosol] + sodium [cytosol] + l-proline [extracellular space]. Y+LAT2 Utilized transport, encoded by Slc7a6 and Slc3a2.
- l-methionine [cytosol] + sodium [extracellular space] + l-valine [extracellular space] → l-valine [cytosol] + sodium [cytosol] + l-methionine [extracellular space]. Y+LAT2 Utilized transport, encoded by Slc7a6 and Slc3a2.
- l-valine [cytosol] + sodium [extracellular space] + l-methionine [extracellular space] → l-methionine [cytosol] + sodium [cytosol] + l-valine [extracellular space]. Y+LAT2 Utilized transport, encoded by Slc7a6 and Slc3a2.
- l-methionine [cytosol] + sodium [extracellular space] + l-threonine [extracellular space] → l-threonine [cytosol] + sodium [cytosol] + l-methionine [extracellular space]. Y+LAT2 Utilized transport, encoded by Slc7a6 and Slc3a2.
- l-threonine [cytosol] + sodium [extracellular space] + l-methionine [extracellular space] → l-methionine [cytosol] + sodium [cytosol] + l-threonine [extracellular space]. Y+LAT2 Utilized transport, encoded by Slc7a6 and Slc3a2.
- ornithine [extracellular space] + l-methionine [cytosol] → ornithine [cytosol] + l-methionine [extracellular space]. Amino Acid-Polyamine-Organocation (APC) TCDB:2.A.3.8.15, encoded by (Slc7a6 or Slc7a9) and Slc3a2.
- ornithine [cytosol] + sodium [extracellular space] + l-tryptophan [extracellular space] → ornithine [extracellular space] + l-tryptophan [cytosol] + sodium [cytosol]. Y+LAT2 Utilized transport, encoded by Slc7a6 and Slc3a2.
- ornithine [extracellular space] + l-tryptophan [cytosol] → ornithine [cytosol] + l-tryptophan [extracellular space]. Amino Acid-Polyamine-Organocation (APC) TCDB:2.A.3.8.15, encoded by (Slc7a6 or Slc7a9) and Slc3a2.
- ornithine [cytosol] + sodium [extracellular space] + l-phenylalanine [extracellular space] → ornithine [extracellular space] + l-phenylalanine [cytosol] + sodium [cytosol]. Y+LAT2 Utilized transport, encoded by Slc7a6 and Slc3a2.
- ornithine [extracellular space] + l-phenylalanine [cytosol] → ornithine [cytosol] + l-phenylalanine [extracellular space]. Amino Acid-Polyamine-Organocation (APC) TCDB:2.A.3.8.15, encoded by (Slc7a6 or Slc7a9) and Slc3a2.
- ornithine [cytosol] + sodium [extracellular space] + l-tyrosine [extracellular space] → ornithine [extracellular space] + l-tyrosine [cytosol] + sodium [cytosol]. Y+LAT2 Utilized transport, encoded by Slc7a6 and Slc3a2.
- ornithine [extracellular space] + l-tyrosine [cytosol] → ornithine [cytosol] + l-tyrosine [extracellular space]. Amino Acid-Polyamine-Organocation (APC) TCDB:2.A.3.8.15, encoded by (Slc7a6 or Slc7a9) and Slc3a2.
- ornithine [cytosol] + sodium [extracellular space] + l-proline [extracellular space] → ornithine [extracellular space] + l-proline [cytosol] + sodium [cytosol]. Y+LAT2 Utilized transport, encoded by Slc7a6 and Slc3a2.
- ornithine [extracellular space] + l-proline [cytosol] → ornithine [cytosol] + l-proline [extracellular space]. Amino Acid-Polyamine-Organocation (APC) TCDB:2.A.3.8.15, encoded by (Slc7a6 or Slc7a9) and Slc3a2.
- ornithine [cytosol] + sodium [extracellular space] + l-valine [extracellular space] → ornithine [extracellular space] + l-valine [cytosol] + sodium [cytosol]. Y+LAT2 Utilized transport, encoded by Slc7a6 and Slc3a2.
- ornithine [extracellular space] + l-valine [cytosol] → ornithine [cytosol] + l-valine [extracellular space]. Amino Acid-Polyamine-Organocation (APC) TCDB:2.A.3.8.15, encoded by (Slc7a6 or Slc7a9) and Slc3a2.
- ornithine [cytosol] + sodium [extracellular space] + l-threonine [extracellular space] → ornithine [extracellular space] + l-threonine [cytosol] + sodium [cytosol]. Y+LAT2 Utilized transport, encoded by Slc7a6 and Slc3a2.
- ornithine [extracellular space] + l-threonine [cytosol] → ornithine [cytosol] + l-threonine [extracellular space]. Amino Acid-Polyamine-Organocation (APC) TCDB:2.A.3.8.15, encoded by (Slc7a6 or Slc7a9) and Slc3a2.
- sodium [extracellular space] + l-threonine [extracellular space] → l-threonine [cytosol] + sodium [cytosol]. L-threonine via sodium symport, encoded by Slc38a1 or Slc38a2 or Slc38a4.
- l-threonine [cytosol] + l-serine [extracellular space] ⇌ l-serine [cytosol] + l-threonine [extracellular space]. Amino Acid-Polyamine-Organocation (APC) TCDB:2.A.3.8.1, encoded by Slc7a5.
- l-tryptophan [cytosol] + l-serine [extracellular space] ⇌ l-serine [cytosol] + l-tryptophan [extracellular space]. Amino Acid-Polyamine-Organocation (APC) TCDB:2.A.3.8.1, encoded by Slc7a5.
- l-tyrosine [cytosol] + l-serine [extracellular space] ⇌ l-serine [cytosol] + l-tyrosine [extracellular space]. Amino Acid-Polyamine-Organocation (APC) TCDB:2.A.3.8.1, encoded by Slc7a5.
- l-proline [cytosol] + l-serine [extracellular space] ⇌ l-serine [cytosol] + l-proline [extracellular space]. Amino Acid-Polyamine-Organocation (APC) TCDB:2.A.3.8.1, encoded by Slc7a5.
- sodium [extracellular space] + l-proline [extracellular space] → l-proline [cytosol] + sodium [cytosol]. Na+/Proline-L symporter, encoded by Slc38a1 or Slc38a2 or Slc38a4.
- l-proline [cytosol] + l-tryptophan [extracellular space] ⇌ l-tryptophan [cytosol] + l-proline [extracellular space]. Amino Acid-Polyamine-Organocation (APC) TCDB:2.A.3.8.1, encoded by Slc7a5.
- l-proline [cytosol] + l-phenylalanine [extracellular space] ⇌ l-phenylalanine [cytosol] + l-proline [extracellular space]. Amino Acid-Polyamine-Organocation (APC) TCDB:2.A.3.8.1, encoded by Slc7a5.
- l-phenylalanine [cytosol] + sodium [extracellular space] + l-serine [extracellular space] → l-serine [cytosol] + sodium [cytosol] + l-phenylalanine [extracellular space]. Y+LAT2 Utilized transport, encoded by Slc7a6 and Slc3a2.
- sodium [extracellular space] + l-phenylalanine [extracellular space] → l-phenylalanine [cytosol] + sodium [cytosol]. L-phenylalanine transport in via sodium symport, encoded by Slc38a2.
- l-phenylalanine [cytosol] + sodium [extracellular space] + l-tryptophan [extracellular space] → l-tryptophan [cytosol] + sodium [cytosol] + l-phenylalanine [extracellular space]. Y+LAT2 Utilized transport, encoded by Slc7a6 and Slc3a2.
- l-serine [cytosol] + sodium [extracellular space] + l-phenylalanine [extracellular space] → l-phenylalanine [cytosol] + sodium [cytosol] + l-serine [extracellular space]. Y+LAT2 Utilized transport, encoded by Slc7a6 and Slc3a2.
- l-phenylalanine [cytosol] + sodium [extracellular space] + l-tyrosine [extracellular space] → l-tyrosine [cytosol] + sodium [cytosol] + l-phenylalanine [extracellular space]. Y+LAT2 Utilized transport, encoded by Slc7a6 and Slc3a2.
- l-tryptophan [cytosol] + sodium [extracellular space] + l-phenylalanine [extracellular space] → l-phenylalanine [cytosol] + sodium [cytosol] + l-tryptophan [extracellular space]. Y+LAT2 Utilized transport, encoded by Slc7a6 and Slc3a2.
- l-phenylalanine [cytosol] + sodium [extracellular space] + l-proline [extracellular space] → l-proline [cytosol] + sodium [cytosol] + l-phenylalanine [extracellular space]. Y+LAT2 Utilized transport, encoded by Slc7a6 and Slc3a2.
- l-tyrosine [cytosol] + sodium [extracellular space] + l-phenylalanine [extracellular space] → l-phenylalanine [cytosol] + sodium [cytosol] + l-tyrosine [extracellular space]. Y+LAT2 Utilized transport, encoded by Slc7a6 and Slc3a2.
- l-phenylalanine [cytosol] + sodium [extracellular space] + l-valine [extracellular space] → l-valine [cytosol] + sodium [cytosol] + l-phenylalanine [extracellular space]. Y+LAT2 Utilized transport, encoded by Slc7a6 and Slc3a2.